Pyrimidine catabolism in Escherichia coli O104 H4 str 11 3677
Subsystem of AGORA2 Escherichia coli O104 H4 str 11 3677, a genome-scale metabolic model of Escherichia coli O104 H4 str 11 3677, version 2.01. It holds 16 reactions and 20 genes.

reaction | equation | compartment | EC | gene rule | PMID
ATP:2-deoxy-5-hydroxymethylcytidine-5-diphosphate phosphotransferase | 2-Deoxy-5-hydroxymethylcytidine-5-diphosphate + ATP ⇌ 2-Deoxy-5-hydroxymethylcytidine-5-triphosphate + ADP | cytosol | - | WP_000963837.1 | -
Cytosine Deaminase | cytosine + H2O + H+ → Ammonium + uracil | cytosol | 3.5.4.1 | WP_001295686.1 or EUFG_RS22010 | -
Pyrimidine-Nucleoside Phosphorylase (Uracil) | phosphate + Uridine ⇌ alpha-D-Ribose 1-phosphate + uracil | cytosol | 2.4.2.2, 2.4.2.3 | WP_000045177.1 or EUFG_RS02340 | -
dCTP aminohydrolase (dUMP-forming) | dCTP + 2 H2O → dUMP + Ammonium + Diphosphate | cytosol | - | WP_000553555.1 or EUFG_RS11415 | -
5-Nucleotidase (dUMP) | dUMP + H2O → Deoxyuridine + phosphate | cytosol | 3.1.3.5, 3.1.3.89 | EUFG_RS21335 or EUFG_RS08510 | -
Dihydropyrimidinase (5, 6-Dihydrouracil) | 5,6-dihydrouracil + H2O → N-carbamoyl-beta-alaninate + H+ | cytosol | 3.5.2.2 | EUFG_RS24955 or EUFG_RS00700 or EUFG_RS00675 | -
Dihydropyrimidinase (Dihydrothymine) | 5,6-dihydrothymine + H2O → 3-Ureidoisobutyrate + H+ | cytosol | 3.5.2.2 | EUFG_RS24955 or EUFG_RS00700 or EUFG_RS00675 | -
DUTP Diphosphatase | dUTP + H2O → dUMP + H+ + Diphosphate | cytosol | 3.6.1.-, 3.6.1.23, 3.6.1.9 | (WP_000976070.1 or EUFG_RS03580) or (WP_000892317.1 or EUFG_RS06540 or WP_001305111.1) | -
5-Methylcytosine aminohydrolase | 5-Methylcytosine + H2O + H+ → Ammonium + Thymine | cytosol | 3.5.4.1 | EUFG_RS22010 or WP_001295686.1 | -
Thymidine Phosphorylase | phosphate + Thymidine ⇌ 2-Deoxy-D-ribose 1-phosphate + Thymine | cytosol | 2.4.2.2, 2.4.2.4 | WP_000477808.1 or EUFG_RS23805 | -
5-Nucleotidase (UMP) | H2O + UMP → phosphate + Uridine | cytosol | 3.1.3.5 | EUFG_RS21335 | -
5-Nucleotidase (dCMP) | dCMP + H2O → Deoxycytidine + phosphate | cytosol | 3.1.3.5, 3.1.3.89 | EUFG_RS21335 | -
Deoxycytidine Deaminase | Deoxycytidine + H2O + H+ → Deoxyuridine + Ammonium | cytosol | 3.5.4.5 | (WP_000553555.1 or EUFG_RS11415) or EUFG_RS21095 | -
5-Nucleotidase (CMP) | CMP + H2O → Cytidine + phosphate | cytosol | 3.1.3.5, 3.1.3.91 | EUFG_RS21335 | -
Cytidine Deaminase | Cytidine + H2O + H+ → Ammonium + Uridine | cytosol | 3.5.4.5 | (EUFG_RS11415 or WP_000553555.1) or EUFG_RS21095 | -
5-Nucleotidase (dTMP) | dTMP + H2O → phosphate + Thymidine | cytosol | 3.1.3.35, 3.1.3.5, 3.1.3.89 | EUFG_RS21335 | -